One carbon pool by folate in Methanococcus maripaludis (strain S2 / LL)
Subsystem of Path2Models BMID000000141286, a genome-scale metabolic model of Methanococcus maripaludis (strain S2 / LL). It holds 6 reactions and 8 genes.
The model assigns no subsystems; reactions are grouped by the KEGG pathway of their KEGG reaction, so a group may be only a fragment of its pathway. Arrows are two-way because the pipeline did not curate directions.

reaction | equation | compartment | EC | gene rule | PMID
MNXR5095_i: 5,10-Methylenetetrahydrofolate:dUMP C-methyltransferase | (6R)-5,10-methylenetetrahydrofolate + dUMP ⇌ dTMP + dihydrofolate(2-) | intracellular | 2.1.1.45 | MMP_RS05105 [MMP0986] or MMP_RS07105 [MMP1379] or MetaCyc_GJ77_1016_MONOMER or MetaCyc_GJ77_1416_MONOMER | -
MNXR2551_i: 10-Formyltetrahydrofolate:5'-phosphoribosylglycinamide formyltransferase | H(+) + N(2)-formyl-N(1)-(5-phospho-D-ribosyl)glycinamide(2-) + (6S)-5,6,7,8-tetrahydrofolate ⇌ 10-formyltetrahydrofolate(2-) + N(1)-(5-phospho-D-ribosyl)glycinamide(1-) | intracellular | 2.1.2.2 | purT [MMP0123] or MetaCyc_GJ77_144_MONOMER | -
MNXR588_i: 10-Formyltetrahydrofolate:5'-phosphoribosyl-5-amino-4-imidazolecarboxamide formyltransferase | 10-formyltetrahydrofolate(2-) + 5-amino-1-(5-phospho-D-ribosyl)imidazole-4-carboxamide(2-) ⇌ 5-formamido-1-(5-phospho-D-ribosyl)imidazole-4-carboxamide(2-) + (6S)-5,6,7,8-tetrahydrofolate | intracellular | 2.1.2.3 | MMP_RS07080 [MMP1373] or purT [MMP0123] | -
MNXR15637_i: R04326 | H2O + N(1)-(5-phospho-D-ribosyl)glycinamide(1-) + (6R)-5,10-methenyltetrahydrofolate ⇌ 2 H(+) + N(2)-formyl-N(1)-(5-phospho-D-ribosyl)glycinamide(2-) + (6S)-5,6,7,8-tetrahydrofolate | intracellular | 2.1.2.2 | purT [MMP0123] | -
MNXR3495_i: 5-Methyltetrahydrofolate:L-homocysteine S-methyltransferase | L-methionine zwitterion + (6S)-5,6,7,8-tetrahydrofolate ⇌ homocysteine zwitterion + 5-methyltetrahydrofolate(2-) | intracellular | 2.1.1.13, 2.1.1.14 | MMP_RS02140 [MMP0401] | -
MNXR2319_i: Formate:tetrahydrofolate ligase (ADP-forming) | ATP + formate + (6S)-5,6,7,8-tetrahydrofolate ⇌ 10-formyltetrahydrofolate(2-) + ADP + phosphate | intracellular | 3.5.4.9, 6.3.4.3 | purT [MMP0123] | -

Genes: purT, MetaCyc_GJ77_144_MONOMER, MMP_RS05105, MMP_RS07105, MetaCyc_GJ77_1016_MONOMER, MetaCyc_GJ77_1416_MONOMER, MMP_RS02140, MMP_RS07080